Pathway: Metabolic pathways - Arcanobacterium haemolyticum (part 3 of 3)
KEGG pathway ahe01100
Organism: Arcanobacterium haemolyticum (Prokaryotes > Bacteria > Actinomycetota > Arcanobacterium)
The steps and any description are KEGG's general ones. This genome's genes are matched to them by orthology.

[Further reactions]
- beta-D-Glucose <=> beta-D-Glucose 6-phosphate. ATP + beta-D-Glucose <=> ADP + beta-D-Glucose 6-phosphate (R01600, EC 2.7.1.2). Catalysed by glucokinase: Arch_0056, Arch_0330.
- beta-D-Glucose <=> beta-D-Glucose 6-phosphate. Polyphosphate + beta-D-Glucose <=> Polyphosphate + beta-D-Glucose 6-phosphate (R02187, EC 2.7.1.63). Catalysed by polyphosphate glucokinase: Arch_0726, Arch_1345.
- alpha-D-Glucose 6-phosphate <=> alpha-D-Glucose. Protein N(pi)-phospho-L-histidine + D-Glucose <=> Protein histidine + alpha-D-Glucose 6-phosphate (R02738, EC 2.7.1.199). Catalysed by sugar PTS system EIIA component: Arch_1588.
- CTP <=> CMP. CTP + H2O <=> CMP + Diphosphate (R00515, EC 3.6.1.-). Catalysed by nucleoside triphosphate pyrophosphatase: Arch_1432.
- CMP <=> Cytidine. CMP + H2O <=> Cytidine + Orthophosphate (R00511, EC 3.1.3.5). Catalysed by 5'-nucleotidase: Arch_0203, Arch_0239; 5'-nucleotidase: Arch_1216; 5'-nucleotidase / UDP-sugar diphosphatase: Arch_0025.
- Cytidine <=> Uridine. Cytidine + H2O <=> Uridine + Ammonia (R01878, EC 3.5.4.5). Catalysed by cytidine deaminase: Arch_1267.
- CMP <=> Cytidine. ATP + Cytidine <=> ADP + CMP (R00513, EC 2.7.1.48). Catalysed by uridine kinase: Arch_1399.
- CMP <=> Cytidine. UTP + Cytidine <=> UDP + CMP (R00516). Catalysed by uridine kinase: Arch_1399.
- CMP <=> Cytidine. GTP + Cytidine <=> GDP + CMP (R00517, EC 2.7.1.48). Catalysed by uridine kinase: Arch_1399.
- CMP <=> Cytidine. dATP + Cytidine <=> dADP + CMP (R01548). Catalysed by uridine kinase: Arch_1399.
- CMP <=> Cytidine. dGTP + Cytidine <=> dGDP + CMP (R02091). Catalysed by uridine kinase: Arch_1399.
- CMP <=> Cytidine. dCTP + Cytidine <=> dCDP + CMP (R02371). Catalysed by uridine kinase: Arch_1399.
- CMP <=> Cytidine. dUTP + Cytidine <=> dUDP + CMP (R02372). Catalysed by uridine kinase: Arch_1399.
- CDP <=> CMP. ATP + CMP <=> ADP + CDP (R00512, EC 2.7.4.25). Catalysed by CMP/dCMP kinase: Arch_0874.
- dCTP <=> dUTP. dCTP + H2O <=> dUTP + Ammonia (R02325, EC 3.5.4.13). Catalysed by dCTP deaminase: Arch_0147.
- dUDP <=> dUMP. ATP + dUMP <=> ADP + dUDP (R02098, EC 2.7.4.9). Catalysed by dTMP kinase: Arch_1703.
- dUTP <=> UTP. UTP + Formate <=> dUTP + CO2 + H2O (R11635, EC 1.1.98.6). Catalysed by ribonucleoside-triphosphate reductase (formate): Arch_1707.
- CTP <=> dCTP. CTP + Formate <=> dCTP + CO2 + H2O (R11636, EC 1.1.98.6). Catalysed by ribonucleoside-triphosphate reductase (formate): Arch_1707.
- L-Serine <=> Dehydroalanine. L-Serine <=> Dehydroalanine + H2O (R00590, EC 4.3.1.17). Catalysed by L-serine dehydratase: Arch_0812.
- L-Serine <=> 5,10-Methylenetetrahydromethanopterin. L-Serine + 5,6,7,8-Tetrahydromethanopterin <=> 5,10-Methylenetetrahydromethanopterin + Glycine + H2O (R09099, EC 2.1.2.1). Catalysed by glycine hydroxymethyltransferase: Arch_1276.
- Chitobiose <=> N-Acetyl-D-glucosamine. Chitobiose + H2O <=> 2 N-Acetyl-D-glucosamine (R00022, EC 3.2.1.52). Catalysed by hexosaminidase: Arch_0158, Arch_0722.
- alpha-D-Ribose 1-phosphate <=> D-Ribose 5-phosphate (R01057, EC 5.4.2.2). Catalysed by phosphoglucomutase: Arch_0131.
- UMP <=> UTP. UTP + H2O <=> UMP + Diphosphate (R00662, EC 3.6.1.-). Catalysed by nucleoside triphosphate pyrophosphatase: Arch_1432.
- UMP <=> Uridine. UMP + H2O <=> Uridine + Orthophosphate (R00963, EC 3.1.3.5). Catalysed by 5'-nucleotidase: Arch_0203, Arch_0239; 5'-nucleotidase: Arch_1216; 5'-nucleotidase / UDP-sugar diphosphatase: Arch_0025.
- UMP <=> Uracil. UMP + Diphosphate <=> Uracil + 5-Phospho-alpha-D-ribose 1-diphosphate (R00966, EC 2.4.2.9). Catalysed by uracil phosphoribosyltransferase: Arch_1745.
- UMP <=> Uridine. UTP + Uridine <=> UDP + UMP (R00967). Catalysed by uridine kinase: Arch_1399.
- UMP <=> Uridine. GTP + Uridine <=> GDP + UMP (R00968, EC 2.7.1.48). Catalysed by uridine kinase: Arch_1399.
- UMP <=> Uridine. ITP + Uridine <=> IDP + UMP (R00970). Catalysed by uridine kinase: Arch_1399.
- UMP <=> Uridine. dGTP + Uridine <=> dGDP + UMP (R01880). Catalysed by uridine kinase: Arch_1399.
- UMP <=> Uridine. dTTP + Uridine <=> dTDP + UMP (R02097). Catalysed by uridine kinase: Arch_1399.
- UMP <=> Uridine. dCTP + Uridine <=> dCDP + UMP (R02327). Catalysed by uridine kinase: Arch_1399.
- UMP <=> Uridine. dUTP + Uridine <=> dUDP + UMP (R02332). Catalysed by uridine kinase: Arch_1399.
- Thiamin diphosphate <=> Thiamin monophosphate. Thiamin diphosphate + H2O <=> Thiamin monophosphate + Orthophosphate (R00615, EC 3.6.1.-). Catalysed by ribosome biogenesis GTPase / thiamine phosphate phosphatase: Arch_0326.
- Thiamin diphosphate <=> Thiamin triphosphate. Thiamin diphosphate + ADP <=> Thiamin triphosphate + AMP (R11319, EC 2.7.4.3). Catalysed by adenylate kinase: Arch_1367.
- Inositol 1-phosphate <=> myo-Inositol. Inositol 1-phosphate + H2O <=> myo-Inositol + Orthophosphate (R01185, EC 3.1.3.25). Catalysed by myo-inositol-1(or 4)-monophosphatase: Arch_0546.
- myo-Inositol <=> 2,4,6/3,5-Pentahydroxycyclohexanone. myo-Inositol + NAD+ <=> 2,4,6/3,5-Pentahydroxycyclohexanone + NADH + H+ (R01183, EC 1.1.1.18). Catalysed by myo-inositol 2-dehydrogenase / D-chiro-inositol 1-dehydrogenase: Arch_0042.
- 2,4,6/3,5-Pentahydroxycyclohexanone <=> 3D-3,5/4-Trihydroxycyclohexane-1,2-dione. 2,4,6/3,5-Pentahydroxycyclohexanone <=> 3D-3,5/4-Trihydroxycyclohexane-1,2-dione + H2O (R02782, EC 4.2.1.44). Catalysed by inosose dehydratase: Arch_0041.
- 3D-3,5/4-Trihydroxycyclohexane-1,2-dione <=> 5-Deoxy-D-glucuronate. 3D-3,5/4-Trihydroxycyclohexane-1,2-dione + H2O <=> 5-Deoxy-D-glucuronate (R08603, EC 3.7.1.22). Catalysed by 3D-(3,5/4)-trihydroxycyclohexane-1,2-dione acylhydrolase (decyclizing): Arch_0048.
- 5-Deoxy-D-glucuronate <=> 2-Deoxy-5-keto-D-gluconic acid (R08503, EC 5.3.1.30). Catalysed by 5-deoxy-glucuronate isomerase: Arch_0047.
- 1-Phosphatidyl-D-myo-inositol <=> Phosphatidyl-myo-inositol monomannoside. GDP-D-mannose + 1-Phosphatidyl-D-myo-inositol <=> GDP + Phosphatidyl-myo-inositol monomannoside (R12038, EC 2.4.1.345). Catalysed by phosphatidyl-myo-inositol alpha-mannosyltransferase: Arch_0816.
- Phosphatidyl-myo-inositol monomannoside <=> Triacylated phosphatidyl-myo-inositol monomannoside. Acyl-CoA + Phosphatidyl-myo-inositol monomannoside <=> CoA + Triacylated phosphatidyl-myo-inositol monomannoside (R12039, EC 2.3.1.265). Catalysed by phosphatidylinositol dimannoside acyltransferase: Arch_0815.
- Triacylated phosphatidyl-myo-inositol monomannoside <=> Triacylated phosphatidyl-myo-inositol dimannoside. GDP-D-mannose + Triacylated phosphatidyl-myo-inositol monomannoside <=> GDP + Triacylated phosphatidyl-myo-inositol dimannoside (R12041, EC 2.4.1.346). Catalysed by phosphatidyl-myo-inositol dimannoside synthase: Arch_1096.
- Phosphatidyl-myo-inositol monomannoside <=> Phosphatidyl-myo-inositol dimannoside. GDP-D-mannose + Phosphatidyl-myo-inositol monomannoside <=> GDP + Phosphatidyl-myo-inositol dimannoside (R12040, EC 2.4.1.346). Catalysed by phosphatidyl-myo-inositol dimannoside synthase: Arch_1096.
- Phosphatidyl-myo-inositol dimannoside <=> Triacylated phosphatidyl-myo-inositol dimannoside. Acyl-CoA + Phosphatidyl-myo-inositol dimannoside <=> CoA + Triacylated phosphatidyl-myo-inositol dimannoside (R12042, EC 2.3.1.265). Catalysed by phosphatidylinositol dimannoside acyltransferase: Arch_0815.
- 2-Polyprenyl-6-methoxy-1,4-benzoquinone <=> 2-Polyprenyl-3-methyl-6-methoxy-1,4-benzoquinone. 2-Polyprenyl-6-methoxy-1,4-benzoquinone + S-Adenosyl-L-methionine <=> 2-Polyprenyl-3-methyl-6-methoxy-1,4-benzoquinone + S-Adenosyl-L-homocysteine (R08774). Catalysed by demethylmenaquinone methyltransferase / 2-methoxy-6-polyprenyl-1,4-benzoquinol methylase: Arch_0291.
- Links Ubiquinol and Ubiquinone. 2 Ubiquinol + Oxygen + 4 H+ <=> 2 Ubiquinone + 2 H2O + 4 H+ (R11325, EC 7.1.1.7). Catalysed by cytochrome bd ubiquinol oxidase subunit I: Arch_1073; cytochrome bd ubiquinol oxidase subunit II: Arch_1074.
- meso-2,6-Diaminoheptanedioate <=> UDP-N-acetylmuramoyl-L-alanyl-gamma-D-glutamyl-meso-2,6-diaminopimelate. ATP + UDP-N-acetylmuramoyl-L-alanyl-D-glutamate + meso-2,6-Diaminoheptanedioate <=> ADP + Orthophosphate + UDP-N-acetylmuramoyl-L-alanyl-gamma-D-glutamyl-meso-2,6-diaminopimelate (R02788, EC 6.3.2.13). Catalysed by UDP-N-acetylmuramoyl-L-alanyl-D-glutamate--2,6-diaminopimelate ligase: Arch_0669.
- UDP-N-acetylmuramoyl-L-alanyl-gamma-D-glutamyl-meso-2,6-diaminopimelate <=> UDP-N-acetylmuramoyl-L-alanyl-D-glutamyl-6-carboxy-L-lysyl-D-alanyl-D-alanine. ATP + UDP-N-acetylmuramoyl-L-alanyl-gamma-D-glutamyl-meso-2,6-diaminopimelate + D-Alanyl-D-alanine <=> ADP + Orthophosphate + UDP-N-acetylmuramoyl-L-alanyl-D-glutamyl-6-carboxy-L-lysyl-D-alanyl-D-alanine (R04617, EC 6.3.2.10). Catalysed by UDP-N-acetylmuramoyl-tripeptide--D-alanyl-D-alanine ligase: Arch_0670.
- UDP-N-acetylmuramoyl-L-alanyl-D-glutamyl-6-carboxy-L-lysyl-D-alanyl-D-alanine <=> Undecaprenyl-diphospho-N-acetylmuramoyl-L-alanyl-D-glutamyl-meso-2,6-diaminopimeloyl-D-alanyl-D-alanine. UDP-N-acetylmuramoyl-L-alanyl-D-glutamyl-6-carboxy-L-lysyl-D-alanyl-D-alanine + di-trans,poly-cis-Undecaprenyl phosphate <=> UMP + Undecaprenyl-diphospho-N-acetylmuramoyl-L-alanyl-D-glutamyl-meso-2,6-diaminopimeloyl-D-alanyl-D-alanine (R05630, EC 2.7.8.13). Catalysed by phospho-N-acetylmuramoyl-pentapeptide-transferase: Arch_0671.
- Undecaprenyl-diphospho-N-acetylmuramoyl-L-alanyl-D-glutamyl-meso-2,6-diaminopimeloyl-D-alanyl-D-alanine <=> Undecaprenyl-diphospho-N-acetylmuramoyl-(N-acetylglucosamine)-L-alanyl-D-glutamyl-meso-2,6-diaminopimeloyl-D-alanyl-D-alanine. Undecaprenyl-diphospho-N-acetylmuramoyl-L-alanyl-D-glutamyl-meso-2,6-diaminopimeloyl-D-alanyl-D-alanine + UDP-N-acetyl-alpha-D-glucosamine <=> Undecaprenyl-diphospho-N-acetylmuramoyl-(N-acetylglucosamine)-L-alanyl-D-glutamyl-meso-2,6-diaminopimeloyl-D-alanyl-D-alanine + UDP (R05032, EC 2.4.1.227). Catalysed by UDP-N-acetylglucosamine--N-acetylmuramyl-(pentapeptide) pyrophosphoryl-undecaprenol N-acetylglucosamine transferase: Arch_0674.
- Sucrose <=> D-Glucose + D-Fructose. Sucrose + H2O <=> D-Fructose + D-Glucose (R00801, EC 3.2.1.20). Catalysed by alpha-glucosidase: Arch_0377.
- Nicotinate D-ribonucleotide <=> Nicotinate. Nicotinate D-ribonucleotide + Diphosphate + ADP + Orthophosphate <=> Nicotinate + 5-Phospho-alpha-D-ribose 1-diphosphate + ATP + H2O + H+ (R01724, EC 6.3.4.21). Catalysed by nicotinate phosphoribosyltransferase: Arch_1116.
- Nicotinate <=> Nicotinamide. Nicotinamide + H2O <=> Nicotinate + Ammonia (R01268, EC 3.5.1.19). Catalysed by nicotinamidase/pyrazinamidase: Arch_1595.
- Nicotinate D-ribonucleotide <=> Deamino-NAD+. Deamino-NAD+ + H2O <=> AMP + Nicotinate D-ribonucleotide (R03004, EC 3.6.1.22). Catalysed by NAD+ diphosphatase: Arch_0392.
- Nicotinate D-ribonucleotide <=> Nicotinate D-ribonucleoside. Nicotinate D-ribonucleotide + H2O <=> Nicotinate D-ribonucleoside + Orthophosphate (R03346, EC 3.1.3.5). Catalysed by 5'-nucleotidase: Arch_0203, Arch_0239; 5'-nucleotidase: Arch_1216; 5'-nucleotidase / UDP-sugar diphosphatase: Arch_0025.
- Nicotinate D-ribonucleoside <=> Nicotinate. Nicotinate D-ribonucleoside + Orthophosphate <=> Nicotinate + alpha-D-Ribose 1-phosphate + H+ (R02295, EC 2.4.2.1). Catalysed by purine-nucleoside phosphorylase: Arch_1262; purine-nucleoside phosphorylase: Arch_1005.
- NAD+ <=> NADP+. ATP + NAD+ <=> ADP + NADP+ (R00104, EC 2.7.1.23). Catalysed by NAD+ kinase: Arch_0945.
- NAD+ <=> NADP+. NADPH + NAD+ + H+ <=> NADP+ + NADH + H+ (R13176, EC 7.1.1.1). Catalysed by proton-translocating NAD(P)+ transhydrogenase subunit alpha: Arch_0994; proton-translocating NAD(P)+ transhydrogenase subunit beta: Arch_0993.
- dGDP <=> dGTP. dGTP + Pyruvate <=> dGDP + Phosphoenolpyruvate (R01858, EC 2.7.1.40). Catalysed by pyruvate kinase: Arch_0899.
- dGDP <=> dGMP. ATP + dGMP <=> ADP + dGDP (R02090, EC 2.7.4.8). Catalysed by guanylate kinase: Arch_0853.
- dCDP <=> dCMP. ATP + dCMP <=> ADP + dCDP (R01665, EC 2.7.4.25). Catalysed by CMP/dCMP kinase: Arch_0874.
- L-Alanine <=> D-Alanine (R00401, EC 5.1.1.1). Catalysed by alanine racemase: Arch_1337.
- O-Phospho-L-serine <=> L-Cysteine. O-Phospho-L-serine + Hydrogen sulfide <=> L-Cysteine + Orthophosphate (R07274, EC 2.5.1.47). Catalysed by cysteine synthase: Arch_0477.
- Thymine <=> Thymidine. Thymidine + Orthophosphate <=> Thymine + 2-Deoxy-D-ribose 1-phosphate (R01570, EC 2.4.2.4). Catalysed by thymidine phosphorylase: Arch_1266.
- Thymidine <=> dTMP. ATP + Thymidine <=> ADP + dTMP (R01567, EC 2.7.1.21). Catalysed by thymidine kinase: Arch_0769.
- dTTP <=> dTMP. dTTP + H2O <=> dTMP + Diphosphate (R11323, EC 3.6.1.-). Catalysed by nucleoside triphosphate pyrophosphatase: Arch_1432.
- Thymidine <=> dTMP. dTMP + H2O <=> Thymidine + Orthophosphate (R01569, EC 3.1.3.5). Catalysed by 5'-nucleotidase: Arch_0203, Arch_0239; 5'-nucleotidase: Arch_1216; 5'-nucleotidase / UDP-sugar diphosphatase: Arch_0025.
- ADP-glucose <=> alpha-Maltose 1-phosphate. ADP-glucose + D-Glucose 1-phosphate <=> ADP + alpha-Maltose 1-phosphate (R11530, EC 2.4.1.342). Catalysed by alpha-maltose-1-phosphate synthase: Arch_0927.
- alpha-Maltose 1-phosphate <=> Amylose. alpha-Maltose 1-phosphate + Amylose(n) <=> Orthophosphate + Amylose(n+2) (R09994, EC 2.4.99.16). Catalysed by starch synthase (maltosyl-transferring): Arch_0386.
- Starch <=> Dextrin. Starch <=> Dextrin + Maltose (R02112, EC 3.2.1.1). Catalysed by maltose alpha-D-glucosyltransferase / alpha-amylase: Arch_0385.
- Maltodextrin <=> Maltose. Maltodextrin + H2O <=> Maltose (R11262, EC 3.2.1.1). Catalysed by maltose alpha-D-glucosyltransferase / alpha-amylase: Arch_0385.
- Maltose <=> D-Glucose. Maltose + H2O <=> 2 D-Glucose (R00028, EC 3.2.1.20). Catalysed by alpha-glucosidase: Arch_0377.
- Maltose <=> alpha,alpha-Trehalose (R01557, EC 5.4.99.16). Catalysed by maltose alpha-D-glucosyltransferase / alpha-amylase: Arch_0385.
- Maltose <=> D-Glucose. Amylose + n D-Glucose <=> n Maltose (R05196, EC 2.4.1.25). Catalysed by 4-alpha-glucanotransferase: Arch_0469.
- Maltose <=> alpha-Maltose 1-phosphate. ATP + Maltose <=> ADP + alpha-Maltose 1-phosphate (R09945, EC 2.7.1.175). Catalysed by maltokinase: Arch_0384.
- Tetrahydrobiopterin <=> 7,8-Dihydrobiopterin. Tetrahydrobiopterin + NADP+ <=> 7,8-Dihydrobiopterin + NADPH + H+ (R11765, EC 1.5.1.3). Catalysed by dihydrofolate reductase: Arch_0408.
- Galactosylceramide <=> GM4. Galactosylceramide + N-Acetylneuraminate <=> GM4 + H2O (R04018, EC 3.2.1.18). Catalysed by sialidase-1: Arch_0026, Arch_1299.
- 2-Hydroxyhepta-2,4-dienedioate <=> 2,4-Dihydroxyhept-2-enedioate. 2-Hydroxyhepta-2,4-dienedioate + H2O <=> 2,4-Dihydroxyhept-2-enedioate (R06897, EC 4.2.1.-). Catalysed by 2-oxo-hept-3-ene-1,7-dioate hydratase: Arch_1454.
- 2-Oxohept-3-enedioate <=> 2,4-Dihydroxyhept-2-enedioate. 2-Oxohept-3-enedioate + H2O <=> 2,4-Dihydroxyhept-2-enedioate (R04132, EC 4.2.1.-). Catalysed by 2-oxo-hept-3-ene-1,7-dioate hydratase: Arch_1454.
- Molybdoenzyme molybdenum cofactor <=> Guanylyl molybdenum cofactor. Molybdoenzyme molybdenum cofactor + GTP <=> Guanylyl molybdenum cofactor + Diphosphate (R11581, EC 2.7.7.77). Catalysed by molybdenum cofactor guanylyltransferase: Arch_0406.
- Propanoate <=> Propanoyl phosphate. ATP + Propanoate <=> ADP + Propanoyl phosphate (R01353, EC 2.7.2.1). Catalysed by acetate kinase: Arch_1316.
- D-Tagatose 6-phosphate <=> D-Tagatose 1,6-bisphosphate. D-Tagatose 6-phosphate + ATP <=> D-Tagatose 1,6-bisphosphate + ADP (R03236, EC 2.7.1.11). Catalysed by 6-phosphofructokinase 1: Arch_1291.
- D-Tagatose 6-phosphate <=> D-Tagatose 1,6-bisphosphate. CTP + D-Tagatose 6-phosphate <=> CDP + D-Tagatose 1,6-bisphosphate (R03237, EC 2.7.1.11). Catalysed by 6-phosphofructokinase 1: Arch_1291.
- D-Tagatose 6-phosphate <=> D-Tagatose 1,6-bisphosphate. UTP + D-Tagatose 6-phosphate <=> UDP + D-Tagatose 1,6-bisphosphate (R03238, EC 2.7.1.11). Catalysed by 6-phosphofructokinase 1: Arch_1291.
- D-Tagatose 6-phosphate <=> D-Tagatose 1,6-bisphosphate. ITP + D-Tagatose 6-phosphate <=> IDP + D-Tagatose 1,6-bisphosphate (R03239, EC 2.7.1.11). Catalysed by 6-phosphofructokinase 1: Arch_1291.
- myo-Inositol 4-phosphate <=> myo-Inositol. myo-Inositol 4-phosphate + H2O <=> myo-Inositol + Orthophosphate (R01186, EC 3.1.3.25). Catalysed by myo-inositol-1(or 4)-monophosphatase: Arch_0546.
- Glycerone <=> Glycerone phosphate. Phosphoenolpyruvate + Glycerone <=> Pyruvate + Glycerone phosphate (R01012, EC 2.7.1.121). Catalysed by phosphoenolpyruvate---glycerone phosphotransferase subunit DhaL: Arch_0556; phosphoenolpyruvate---glycerone phosphotransferase subunit DhaM: Arch_1122.
- Lactose <=> alpha-D-Glucose + D-Galactose. Lactose + H2O <=> alpha-D-Glucose + D-Galactose (R01678, EC 3.2.1.23). Catalysed by beta-galactosidase: Arch_1292.
- sn-Glycerol 3-phosphate <=> Glycerol. sn-Glycerol 3-phosphate + H2O <=> Glycerol + Orthophosphate (R00841, EC 3.1.3.21). Catalysed by glycerol-1-phosphatase: Arch_0948.
- sn-Glycerol 3-phosphate <=> Glycerol. ATP + Glycerol <=> ADP + sn-Glycerol 3-phosphate (R00847, EC 2.7.1.30). Catalysed by glycerol kinase: Arch_0262.
- sn-Glycerol 3-phosphate <=> Glycerone phosphate. sn-Glycerol 3-phosphate + FAD <=> Glycerone phosphate + FADH2 (R00848, EC 1.1.5.3). Catalysed by glycerol-3-phosphate dehydrogenase: Arch_0267; glycerol-3-phosphate dehydrogenase subunit B: Arch_0266; glycerol-3-phosphate dehydrogenase subunit C: Arch_0265.
- N-Acetyl-D-glucosamine 6-phosphate <=> D-Glucosamine 6-phosphate. N-Acetyl-D-glucosamine 6-phosphate + H2O <=> D-Glucosamine 6-phosphate + Acetate (R02059, EC 3.5.1.25). Catalysed by N-acetylglucosamine-6-phosphate deacetylase: Arch_0333.
- N-Acetyl-D-glucosamine 6-phosphate <=> N-Acetyl-D-mannosamine 6-phosphate (R02087, EC 5.1.3.9). Catalysed by N-acylglucosamine-6-phosphate 2-epimerase: Arch_0331.
- Globotriaosylceramide <=> Globoside. H2O + Globoside <=> N-Acetyl-D-galactosamine + Globotriaosylceramide (R05963, EC 3.2.1.52). Catalysed by hexosaminidase: Arch_0158, Arch_0722.
- GM3 <=> GM2. GM2 + H2O <=> GM3 + N-Acetyl-D-galactosamine (R06004, EC 3.2.1.52). Catalysed by hexosaminidase: Arch_0158, Arch_0722.
- CDP-diacylglycerol <=> Phosphatidylglycerophosphate. CDP-diacylglycerol + sn-Glycerol 3-phosphate <=> CMP + Phosphatidylglycerophosphate (R01801, EC 2.7.8.5). Catalysed by CDP-diacylglycerol---glycerol-3-phosphate 3-phosphatidyltransferase: Arch_0645.
- Cardiolipin <=> Phosphatidylglycerol. 2 Phosphatidylglycerol <=> Cardiolipin + Glycerol (R07390, EC 2.7.8.-). Catalysed by cardiolipin synthase A/B: Arch_0418.
- D-Glucose 6-phosphate <=> D-Glucose. ATP + D-Glucose <=> ADP + D-Glucose 6-phosphate (R00299, EC 2.7.1.2). Catalysed by glucokinase: Arch_0056, Arch_0330.
- D-Glucose 6-phosphate <=> D-Fructose 6-phosphate (R00771, EC 5.3.1.9). Catalysed by glucose-6-phosphate isomerase: Arch_1289.
- D-Glucose 6-phosphate <=> 1D-myo-Inositol 3-phosphate (R07324, EC 5.5.1.4). Catalysed by myo-inositol-1-phosphate synthase: Arch_0182.
- Lactosylceramide <=> Glucosylceramide. Lactosylceramide + H2O <=> Glucosylceramide + D-Galactose (R03355, EC 3.2.1.23). Catalysed by beta-galactosidase: Arch_1292.
- Lactosylceramide sulfate <=> Gangliotriaosylceramide-II3 sulfate. Gangliotriaosylceramide-II3 sulfate + H2O <=> Lactosylceramide sulfate + N-Acetyl-D-galactosamine (R12963, EC 3.2.1.52). Catalysed by hexosaminidase: Arch_0158, Arch_0722.
- Cys-Gly <=> Glycine + L-Cysteine. Cys-Gly + H2O <=> L-Cysteine + Glycine (R00899, EC 3.4.11.1, 3.4.11.2). Catalysed by leucyl aminopeptidase: Arch_0742; aminopeptidase N: Arch_0473, Arch_0872.
- R-S-Cysteinylglycine <=> S-Substituted L-cysteine. R-S-Cysteinylglycine + H2O <=> S-Substituted L-cysteine + Glycine (R04951, EC 3.4.11.1, 3.4.11.2). Catalysed by leucyl aminopeptidase: Arch_0742; aminopeptidase N: Arch_0473, Arch_0872.
- 4-Hydroxy-2-oxoglutarate <=> Glyoxylate. 4-Hydroxy-2-oxoglutarate <=> Pyruvate + Glyoxylate (R00470, EC 4.1.3.42). Catalysed by 2-dehydro-3-deoxyphosphogluconate aldolase / (4S)-4-hydroxy-2-oxoglutarate aldolase: Arch_0438.
- ITP <=> IMP. ITP + H2O <=> IMP + Diphosphate (R00720, EC 3.6.1.66). Catalysed by XTP/dITP diphosphohydrolase: Arch_1109.
- ITP <=> IDP. ATP + IDP <=> ADP + ITP (R00722, EC 2.7.4.6). Catalysed by nucleoside-diphosphate kinase: Arch_0555.
- Deoxycytidine <=> dCMP. dCMP + H2O <=> Deoxycytidine + Orthophosphate (R01664, EC 3.1.3.5). Catalysed by 5'-nucleotidase: Arch_0203, Arch_0239; 5'-nucleotidase: Arch_1216; 5'-nucleotidase / UDP-sugar diphosphatase: Arch_0025.
- (R)-S-Lactoylglutathione <=> (R)-Lactate. (R)-S-Lactoylglutathione + H2O <=> Glutathione + (R)-Lactate (R01736, EC 3.1.2.6). Catalysed by hydroxyacylglutathione hydrolase: Arch_0831, Arch_1358.
- Nicotinamide-beta-riboside <=> Nicotinamide. Nicotinamide-beta-riboside + Orthophosphate <=> Nicotinamide + alpha-D-Ribose 1-phosphate (R02294, EC 2.4.2.1). Catalysed by purine-nucleoside phosphorylase: Arch_1262; purine-nucleoside phosphorylase: Arch_1005.
- Nicotinamide-beta-riboside <=> Nicotinamide D-ribonucleotide. Nicotinamide D-ribonucleotide + H2O <=> Nicotinamide-beta-riboside + Orthophosphate (R02323, EC 3.1.3.5). Catalysed by 5'-nucleotidase: Arch_0203, Arch_0239; 5'-nucleotidase: Arch_1216; 5'-nucleotidase / UDP-sugar diphosphatase: Arch_0025.
- Nicotinamide D-ribonucleotide <=> NAD+. NAD+ + H2O <=> AMP + Nicotinamide D-ribonucleotide (R00103, EC 3.6.1.22). Catalysed by NAD+ diphosphatase: Arch_0392.
- Nicotinamide D-ribonucleotide <=> NAD+. ATP + Nicotinamide D-ribonucleotide <=> Diphosphate + NAD+ (R00137, EC 2.7.7.18). Catalysed by nicotinate-nucleotide adenylyltransferase: Arch_1066.
- Nicotinamide D-ribonucleotide <=> Nicotinate D-ribonucleotide. Nicotinamide D-ribonucleotide + H2O <=> Nicotinate D-ribonucleotide + Ammonia (R02322, EC 3.5.1.42). Catalysed by nicotinamide-nucleotide amidase: Arch_0646.
- Deoxycytidine <=> Deoxyuridine. Deoxycytidine + H2O <=> Deoxyuridine + Ammonia (R02485, EC 3.5.4.5). Catalysed by cytidine deaminase: Arch_1267.
- Deoxyuridine <=> dUMP. ATP + Deoxyuridine <=> ADP + dUMP (R02099, EC 2.7.1.21). Catalysed by thymidine kinase: Arch_0769.
- Deoxyuridine <=> dUMP. dUMP + H2O <=> Deoxyuridine + Orthophosphate (R02102, EC 3.1.3.5). Catalysed by 5'-nucleotidase: Arch_0203, Arch_0239; 5'-nucleotidase: Arch_1216; 5'-nucleotidase / UDP-sugar diphosphatase: Arch_0025.
- Deoxyuridine <=> Uracil. Deoxyuridine + Orthophosphate <=> Uracil + 2-Deoxy-D-ribose 1-phosphate (R02484, EC 2.4.2.4, 2.4.2.1). Catalysed by thymidine phosphorylase: Arch_1266; purine-nucleoside phosphorylase: Arch_1262; purine-nucleoside phosphorylase: Arch_1005.
- beta-D-Fructose 6-phosphate <=> alpha-D-Glucose 6-phosphate. alpha-D-Glucose 6-phosphate <=> beta-D-Fructose 6-phosphate (R02740, EC 5.3.1.9). Catalysed by glucose-6-phosphate isomerase: Arch_1289.
- 2-Deoxy-D-ribose 5-phosphate <=> D-Glyceraldehyde 3-phosphate. 2-Deoxy-D-ribose 5-phosphate <=> D-Glyceraldehyde 3-phosphate + Acetaldehyde (R01066, EC 4.1.2.4). Catalysed by deoxyribose-phosphate aldolase: Arch_1264.
- 2-Deoxy-D-ribose 5-phosphate <=> Deoxyribose. 2-Deoxy-D-ribose 5-phosphate + ADP <=> Deoxyribose + ATP (R02750, EC 2.7.1.229). Catalysed by deoxyribokinase: Arch_1729.
- UDP-N-acetylmuramoyl-L-alanine <=> UDP-N-acetylmuramoyl-L-alanyl-D-glutamate. ATP + UDP-N-acetylmuramoyl-L-alanine + D-Glutamate <=> ADP + Orthophosphate + UDP-N-acetylmuramoyl-L-alanyl-D-glutamate (R02783, EC 6.3.2.9). Catalysed by UDP-N-acetylmuramoylalanine--D-glutamate ligase: Arch_0672.
- UDP-N-acetylmuramoyl-L-alanyl-gamma-D-glutamyl-L-lysine <=> UDPMurNAc(oyl-L-Ala-D-gamma-Glu-L-Lys-D-Ala-D-Ala). ATP + UDP-N-acetylmuramoyl-L-alanyl-gamma-D-glutamyl-L-lysine + D-Alanyl-D-alanine <=> ADP + Orthophosphate + UDPMurNAc(oyl-L-Ala-D-gamma-Glu-L-Lys-D-Ala-D-Ala) (R04573, EC 6.3.2.10). Catalysed by UDP-N-acetylmuramoyl-tripeptide--D-alanyl-D-alanine ligase: Arch_0670.
- UDPMurNAc(oyl-L-Ala-D-gamma-Glu-L-Lys-D-Ala-D-Ala) <=> MurAc(oyl-L-Ala-D-gamma-Glu-L-Lys-D-Ala-D-Ala)-diphospho-undecaprenol. UDPMurNAc(oyl-L-Ala-D-gamma-Glu-L-Lys-D-Ala-D-Ala) + di-trans,poly-cis-Undecaprenyl phosphate <=> UMP + MurAc(oyl-L-Ala-D-gamma-Glu-L-Lys-D-Ala-D-Ala)-diphospho-undecaprenol (R05629, EC 2.7.8.13). Catalysed by phospho-N-acetylmuramoyl-pentapeptide-transferase: Arch_0671.
- MurAc(oyl-L-Ala-D-gamma-Glu-L-Lys-D-Ala-D-Ala)-diphospho-undecaprenol <=> Undecaprenyl-diphospho-N-acetylmuramoyl-(N-acetylglucosamine)-L-alanyl-gamma-D-glutamyl-L-lysyl-D-alanyl-D-alanine. MurAc(oyl-L-Ala-D-gamma-Glu-L-Lys-D-Ala-D-Ala)-diphospho-undecaprenol + UDP-N-acetyl-alpha-D-glucosamine <=> Undecaprenyl-diphospho-N-acetylmuramoyl-(N-acetylglucosamine)-L-alanyl-gamma-D-glutamyl-L-lysyl-D-alanyl-D-alanine + UDP (R05662, EC 2.4.1.227). Catalysed by UDP-N-acetylglucosamine--N-acetylmuramyl-(pentapeptide) pyrophosphoryl-undecaprenol N-acetylglucosamine transferase: Arch_0674.
- Undecaprenyl-diphospho-N-acetylmuramoyl-(N-acetylglucosamine)-L-alanyl-gamma-D-glutamyl-L-lysyl-D-alanyl-D-alanine <=> Undecaprenyl-diphospho-N-acetylmuramoyl-(N-acetylglucosamine)-L-alanyl-D-isoglutaminyl-L-lysyl-D-alanyl-D-alanine. ATP + Undecaprenyl-diphospho-N-acetylmuramoyl-(N-acetylglucosamine)-L-alanyl-gamma-D-glutamyl-L-lysyl-D-alanyl-D-alanine + Ammonia <=> ADP + Orthophosphate + Undecaprenyl-diphospho-N-acetylmuramoyl-(N-acetylglucosamine)-L-alanyl-D-isoglutaminyl-L-lysyl-D-alanyl-D-alanine (R05030, EC 6.3.5.13). Catalysed by lipid II isoglutaminyl synthase (glutamine-hydrolysing): Arch_1775; lipid II isoglutaminyl synthase (glutamine-hydrolysing): Arch_1774.
- Undecaprenyl-diphospho-N-acetylmuramoyl-(N-acetylglucosamine)-L-alanyl-gamma-D-glutamyl-L-lysyl-D-alanyl-D-alanine <=> Undecaprenyl-diphospho-N-acetylmuramoyl-(N-acetylglucosamine)-L-alanyl-gamma-D-glutamyl-L-lysyl-(L-alanyl)-D-alanyl-D-alanine. L-Alanyl-tRNA + Undecaprenyl-diphospho-N-acetylmuramoyl-(N-acetylglucosamine)-L-alanyl-gamma-D-glutamyl-L-lysyl-D-alanyl-D-alanine <=> tRNA(Ala) + Undecaprenyl-diphospho-N-acetylmuramoyl-(N-acetylglucosamine)-L-alanyl-gamma-D-glutamyl-L-lysyl-(L-alanyl)-D-alanyl-D-alanine (R08779, EC 2.3.2.10). Catalysed by serine/alanine adding enzyme: Arch_0164.
- XTP <=> Xanthosine 5'-phosphate. XTP + H2O <=> Xanthosine 5'-phosphate + Diphosphate (R02720, EC 3.6.1.66). Catalysed by XTP/dITP diphosphohydrolase: Arch_1109.
- Pantetheine <=> Pantetheine 4'-phosphate. ATP + Pantetheine <=> ADP + Pantetheine 4'-phosphate (R02971, EC 2.7.1.33). Catalysed by type I pantothenate kinase: Arch_1340.
- 3-Mercaptolactate <=> Mercaptopyruvate. 3-Mercaptolactate + NAD+ <=> Mercaptopyruvate + NADH + H+ (R03104, EC 1.1.1.27). Catalysed by L-lactate dehydrogenase: Arch_1453.
- UDP-N-acetylmuramoyl-L-alanine <=> UDP-N-acetylmuramate. ATP + UDP-N-acetylmuramate + L-Alanine <=> ADP + Orthophosphate + UDP-N-acetylmuramoyl-L-alanine (R03193, EC 6.3.2.8). Catalysed by UDP-N-acetylmuramate--alanine ligase: Arch_0675.
- Carbamate <=> Carbamoyl phosphate. ATP + Carbamate <=> ADP + Carbamoyl phosphate (R01395, EC 6.3.5.5). Catalysed by carbamoyl-phosphate synthase large subunit: Arch_1024.
- D-Allose 6-phosphate <=> D-Allulose 6-phosphate (R09030, EC 5.3.1.6). Catalysed by ribose 5-phosphate isomerase B: Arch_0475, Arch_1476.
- L-Selenocysteine <=> L-Alanine + Hydrogen selenide. L-Selenocysteine + Reduced acceptor <=> Hydrogen selenide + L-Alanine + Acceptor (R03599, EC 4.4.1.16). Catalysed by cysteine desulfurase / selenocysteine lyase: Arch_0933.
- Glutaminyl-tRNA <=> L-Glutamyl-tRNA(Gln). Glutaminyl-tRNA + L-Glutamate + Orthophosphate + ADP <=> L-Glutamyl-tRNA(Gln) + L-Glutamine + ATP + H2O (R03905, EC 6.3.5.7). Catalysed by aspartyl-tRNA(Asn)/glutamyl-tRNA(Gln) amidotransferase subunit A: Arch_0420; aspartyl-tRNA(Asn)/glutamyl-tRNA(Gln) amidotransferase subunit B: Arch_0421; aspartyl-tRNA(Asn)/glutamyl-tRNA(Gln) amidotransferase subunit C: Arch_0419.
- Globoside <=> alpha-D-Galactosyl-(1->4)-beta-D-galactosyl-(1->4)-beta-D-glucosyl-(1<->1)-ceramide. alpha-D-Galactosyl-(1->4)-beta-D-galactosyl-(1->4)-beta-D-glucosyl-(1<->1)-ceramide + N-Acetyl-D-galactosamine <=> Globoside + H2O (R04184, EC 3.2.1.52). Catalysed by hexosaminidase: Arch_0158, Arch_0722.
- N-Acetyl-D-galactosaminyl-(N-acetylneuraminyl)-D-galactosyl-D-glucosylceramide <=> GM3. N-Acetyl-D-galactosaminyl-(N-acetylneuraminyl)-D-galactosyl-D-glucosylceramide + H2O <=> GM3 + N-Acetyl-D-galactosamine (R04586, EC 3.2.1.52). Catalysed by hexosaminidase: Arch_0158, Arch_0722.
- GM3 <=> Lactosylceramide. Lactosylceramide + N-Acetylneuraminate <=> GM3 + H2O (R03491, EC 3.2.1.18). Catalysed by sialidase-1: Arch_0026, Arch_1299.
- Phenylpropanoate <=> cis-3-(Carboxy-ethyl)-3,5-cyclo-hexadiene-1,2-diol. Phenylpropanoate + Oxygen + NADH + H+ <=> cis-3-(Carboxy-ethyl)-3,5-cyclo-hexadiene-1,2-diol + NAD+ (R06782, EC 1.14.12.19). Catalysed by 3-phenylpropionate/trans-cinnamate dioxygenase ferredoxin component: Arch_0935.
- L-Selenomethionine <=> Selenomethionyl-tRNA(Met). ATP + L-Selenomethionine + tRNA(Met) <=> AMP + Diphosphate + Selenomethionyl-tRNA(Met) (R04773, EC 6.1.1.10). Catalysed by methionyl-tRNA synthetase: Arch_1594.
- GA2 <=> Lactosylceramide. GA2 + H2O <=> Lactosylceramide + N-Acetyl-D-galactosamine (R03492, EC 3.2.1.52). Catalysed by hexosaminidase: Arch_0158, Arch_0722.
- 1D-chiro-Inositol <=> 1-Keto-D-chiro-inositol. 1D-chiro-Inositol + NAD+ <=> 1-Keto-D-chiro-inositol + NADH + H+ (R09951, EC 1.1.1.369). Catalysed by myo-inositol 2-dehydrogenase / D-chiro-inositol 1-dehydrogenase: Arch_0042.

[Other genes on the map]
- Arch_0361: ATP synthase F0, [K02108]
- Arch_0363: ATP synthase F0, [K02109]
- Arch_0362: ATP synthase F0, [K02110]
- Arch_0365: ATP synthase F1, alpha subunit [K02111; EC 7.1.2.2, 7.2.2.1]
- Arch_0367: ATP synthase F1, beta subunit [K02112; EC 7.1.2.2, 7.2.2.1]
- Arch_0368: ATPase, F1 complex, delta/epsilon subunit [K02114]
- Arch_0366: ATP synthase F1, gamma subunit [K02115]
- Arch_0332: glucosamine/galactosamine-6-phosphate isomerase [K02564; EC 3.5.99.6]
- Arch_0668: Peptidoglycan glycosyltransferase [K03587; EC 3.4.16.4]
- Arch_1171: FAD-dependent pyridine nucleotide-disulfide oxidoreductase [K03885; EC 1.6.5.9]
- Arch_0103: penicillin-binding protein transpeptidase [K05364]
- Arch_0248: D-alanyl-D-alaninecarboxypeptidase/D-alanyl-D-alanine-endopeptidase [K07259; EC 3.4.16.4, 3.4.21.-]
- Arch_0037: N-acylglucosamine 2-epimerase [K18479; EC 5.3.1.31]

[Modules complete in this genome]
- Cysteine biosynthesis, serine => cysteine (M00021)
- Adenine ribonucleotide biosynthesis, IMP => ADP,ATP (M00049)
- Guanine ribonucleotide biosynthesis, IMP => GDP,GTP (M00050)
- Deoxyribonucleotide biosynthesis, ADP/GDP/CDP/UDP => dATP/dGTP/dCTP/dUTP (M00053)
- beta-Oxidation, acyl-CoA synthesis (M00086)
- Glucuronate degradation, glucuronate => pyruvate + glyceraldehyde-3P (M00061)
- NADH:quinone oxidoreductase, prokaryotes (M00144)
- Citrate cycle, first carbon oxidation, oxaloacetate => 2-oxoglutarate (M00010)
- Citrate cycle, second carbon oxidation, 2-oxoglutarate => oxaloacetate (M00011)
- Glycolysis, core module involving three-carbon compounds (M00002)
- PRPP biosynthesis, ribose-5P => PRPP (M00005)
- Glycolysis (Embden-Meyerhof pathway), glucose => pyruvate (M00001)
- Pentose phosphate pathway, non-oxidative phase, fructose-6P => ribose-5P (M00007)
- Citrate cycle (TCA cycle, Krebs cycle) (M00009)
- Coenzyme A biosynthesis, pantothenate => CoA (M00120)
- Galactose degradation, Leloir pathway, galactose => alpha-D-glucose-1P (M00632)
- UDP-Gal biosynthesis, Gal => UDP-Gal (M00554)
- Phosphate acetyltransferase-acetate kinase pathway, acetyl-CoA => acetate (M00579)
- Pyruvate oxidation, pyruvate => acetyl-CoA (M00307)
- dTDP-L-Rha biosynthesis, Glc-1P => dTDP-L-Rha (M00793)
- Lipoic acid biosynthesis, plants and bacteria, octanoyl-ACP => dihydrolipoyl-E2/H (M00881)
- UDP-GlcNAc biosynthesis, prokaryotes, Fru-6P => UDP-GlcNAc (M00909)
- Pyridoxal phosphate biosynthesis, R5P + glyceraldehyde-3P + glutamine => pyridoxal-P (M00916)
- Thiamine salvage pathway, HMP/HET => TMP (M00899)
- UDP-MurNAc biosynthesis, Fru-6P => UDP-MurNAc (M00995)
- GDP-Man biosynthesis, Fru-6P => GDP-Man (M01000)

[Related pathways]
- Glycolysis / Gluconeogenesis; Citrate cycle (TCA cycle); Pentose phosphate pathway; Pentose and glucuronate interconversions; Fructose and mannose metabolism; Galactose metabolism; Fatty acid biosynthesis; Ubiquinone and other terpenoid-quinone biosynthesis; Oxidative phosphorylation; Arginine biosynthesis; Purine metabolism; Pyrimidine metabolism; Alanine, aspartate and glutamate metabolism; Glycine, serine and threonine metabolism; Cysteine and methionine metabolism; Valine, leucine and isoleucine degradation; Lysine biosynthesis; Tyrosine metabolism; Phenylalanine metabolism; Phenylalanine, tyrosine and tryptophan biosynthesis; beta-Alanine metabolism; Taurine and hypotaurine metabolism; Selenocompound metabolism; D-Amino acid metabolism; Glutathione metabolism; Starch and sucrose metabolism; Other glycan degradation; Amino sugar and nucleotide sugar metabolism; Streptomycin biosynthesis; Polyketide sugar unit biosynthesis; Acarbose and validamycin biosynthesis; O-Antigen nucleotide sugar biosynthesis; O-Antigen repeat unit biosynthesis; Exopolysaccharide biosynthesis; Peptidoglycan biosynthesis; Teichoic acid biosynthesis; Glycerolipid metabolism; Inositol phosphate metabolism; Glycerophospholipid metabolism; Arabinogalactan biosynthesis - Mycobacterium; Sphingolipid metabolism; Pyruvate metabolism; Glyoxylate and dicarboxylate metabolism; Propanoate metabolism; Butanoate metabolism; One carbon pool by folate; Methane metabolism; Carbon fixation by Calvin cycle; Other carbon fixation pathways; Thiamine metabolism; Riboflavin metabolism; Nicotinate and nicotinamide metabolism; Pantothenate and CoA biosynthesis; Lipoic acid metabolism; Folate biosynthesis; Porphyrin metabolism; Terpenoid backbone biosynthesis; Nitrogen metabolism; Sulfur metabolism
